Pathway: Biosynthesis of cofactors - Stutzerimonas stutzeri DSM 4166 (part 1 of 2)
KEGG pathway psr01240
Organism: Stutzerimonas stutzeri DSM 4166 (Prokaryotes > Bacteria > other Gammaproteobacteria > Stutzerimonas)
Projected from a reference pathway through KEGG orthologs, so not all of it need apply to this organism.
Class: Pathway map

## Heme biosynthesis, plants and bacteria, glutamate => heme (module M00121, complete in this genome)
(1) L-Glutamate => L-Glutamyl-tRNA(Glu). tRNA(Glu) + L-Glutamate + ATP <=> L-Glutamyl-tRNA(Glu) + Diphosphate + AMP (R05578, EC 6.1.1.17). Catalysed by glutamyl-tRNA synthetase: gltX (PSTAA_3159).
(2) L-Glutamyl-tRNA(Glu) => (S)-4-Amino-5-oxopentanoate. L-Glutamyl-tRNA(Glu) + NADPH + H+ <=> (S)-4-Amino-5-oxopentanoate + tRNA(Glu) + NADP+ (R04109, EC 1.2.1.70). Catalysed by glutamyl-tRNA reductase: hemA (PSTAA_3349).
(3) (S)-4-Amino-5-oxopentanoate => 5-Aminolevulinate. 5-Aminolevulinate <=> (S)-4-Amino-5-oxopentanoate (R02272, EC 5.4.3.8). Catalysed by glutamate-1-semialdehyde 2,1-aminomutase: hemL (PSTAA_3841).
(4) 5-Aminolevulinate => Porphobilinogen. 2 5-Aminolevulinate <=> Porphobilinogen + 2 H2O (R00036, EC 4.2.1.24). Catalysed by porphobilinogen synthase: hemB (PSTAA_0594).
(5) Porphobilinogen => Hydroxymethylbilane. 4 Porphobilinogen + H2O <=> Hydroxymethylbilane + 4 Ammonia (R00084, EC 2.5.1.61). Catalysed by hydroxymethylbilane synthase: hemC (PSTAA_0578).
(6) Hydroxymethylbilane => Uroporphyrinogen III. Hydroxymethylbilane <=> Uroporphyrinogen III + H2O (R03165, EC 4.2.1.75). Catalysed by uroporphyrinogen-III synthase: hemD (PSTAA_0579).
(7) Uroporphyrinogen III => Coproporphyrinogen III. Uroporphyrinogen III <=> Coproporphyrinogen III + 4 CO2 (R03197, EC 4.1.1.37). Catalysed by uroporphyrinogen decarboxylase: hemE (PSTAA_0619).
(8) Coproporphyrinogen III => Protoporphyrinogen IX. Coproporphyrinogen III + Oxygen <=> Protoporphyrinogen IX + 2 CO2 + 2 H2O (R03220, EC 1.3.3.3). Catalysed by coproporphyrinogen III oxidase: hemF (PSTAA_0027). Alternatively: Coproporphyrinogen III + 2 S-Adenosyl-L-methionine <=> Protoporphyrinogen IX + 2 CO2 + 2 L-Methionine + 2 5'-Deoxyadenosine (R06895, EC 1.3.98.3). Catalysed by oxygen-independent coproporphyrinogen III oxidase: PSTAA_1857, PSTAA_1985, PSTAA_2141.
(9) Protoporphyrinogen IX => Protoporphyrin. Protoporphyrinogen IX + 3 Acceptor <=> Protoporphyrin + 3 Reduced acceptor (R12605, EC 1.3.99.-). Catalysed by protoporphyrinogen IX oxidase: PSTAA_0693, PSTAA_1882.
(10) Protoporphyrin => Heme. Protoporphyrin + Fe2+ <=> Heme + 2 H+ (R00310, EC 4.98.1.1). Catalysed by protoporphyrin/coproporphyrin ferrochelatase: hemH (PSTAA_1996).

## Cobalamin biosynthesis, cobyrinate a,c-diamide => cobalamin (module M00122, complete in this genome)
(1) Cob(II)yrinate a,c diamide => Adenosyl cobyrinate a,c diamide. 2 ATP + 2 Cob(II)yrinate a,c diamide + [Reduced NADPH---hemoprotein reductase] <=> 2 Triphosphate + 2 Adenosyl cobyrinate a,c diamide + [Oxidized NADPH---hemoprotein reductase] (R12184, EC 2.5.1.17). Catalysed by cob(I)alamin adenosyltransferase: PSTAA_3323; cob(I)alamin adenosyltransferase: cobO (PSTAA_1323).
(2) Adenosyl cobyrinate a,c diamide => Adenosyl cobyrinate hexaamide. Adenosyl cobyrinate a,c diamide + 4 L-Glutamine + 4 ATP + 4 H2O <=> Adenosyl cobyrinate hexaamide + 4 L-Glutamate + 4 Orthophosphate + 4 ADP (R05225, EC 6.3.5.10). Catalysed by adenosylcobyric acid synthase: cobQ (PSTAA_1329).
(3) Adenosyl cobyrinate hexaamide => Adenosyl cobinamide. ATP + Adenosyl cobyrinate hexaamide + (R)-1-Aminopropan-2-ol <=> ADP + Orthophosphate + Adenosyl cobinamide (R07302, EC 6.3.1.10). Catalysed by cobalamin biosynthesis protein CobC: cobC (PSTAA_1328); adenosylcobinamide-phosphate synthase: cobD (PSTAA_1327).
(4) Adenosyl cobinamide => Adenosyl cobinamide phosphate. Adenosyl cobinamide + ATP <=> Adenosyl cobinamide phosphate + ADP (R05221, EC 2.7.1.156). Catalysed by adenosylcobinamide kinase / adenosylcobinamide-phosphate guanylyltransferase: cobU (PSTAA_1330). Alternatively: Adenosyl cobinamide + GTP <=> Adenosyl cobinamide phosphate + GDP (R06558, EC 2.7.1.156). Catalysed by adenosylcobinamide kinase / adenosylcobinamide-phosphate guanylyltransferase: cobU.
Alternative to steps 3-4: Adenosyl cobyrinate hexaamide => Adenosyl cobinamide phosphate. Adenosyl cobyrinate hexaamide + D-1-Aminopropan-2-ol O-phosphate + ATP <=> Adenosyl cobinamide phosphate + ADP + Orthophosphate (R06529, EC 6.3.1.10). Catalysed by cobalamin biosynthesis protein CobC: cobC; adenosylcobinamide-phosphate synthase: cobD.
(5) Adenosyl cobinamide phosphate => Adenosine-GDP-cobinamide. Adenosyl cobinamide phosphate + GTP <=> Adenosine-GDP-cobinamide + Diphosphate (R05222, EC 2.7.7.62). Catalysed by adenosylcobinamide kinase / adenosylcobinamide-phosphate guanylyltransferase: cobU.
(6) New starting compound: Dimethylbenzimidazole => N1-(5-Phospho-alpha-D-ribosyl)-5,6-dimethylbenzimidazole. Nicotinate D-ribonucleotide + Dimethylbenzimidazole <=> Nicotinate + N1-(5-Phospho-alpha-D-ribosyl)-5,6-dimethylbenzimidazole + H+ (R04148, EC 2.4.2.21). Catalysed by nicotinate-nucleotide--dimethylbenzimidazole phosphoribosyltransferase: cobT (PSTAA_1331).
(7) N1-(5-Phospho-alpha-D-ribosyl)-5,6-dimethylbenzimidazole => alpha-Ribazole. N1-(5-Phospho-alpha-D-ribosyl)-5,6-dimethylbenzimidazole + H2O <=> alpha-Ribazole + Orthophosphate (R04594, EC 3.1.3.73). Catalysed by alpha-ribazole phosphatase: PSTAA_1332.
(8) Adenosine-GDP-cobinamide + alpha-Ribazole => Cobamide coenzyme. Cobamide coenzyme + GMP <=> Adenosine-GDP-cobinamide + alpha-Ribazole (R05223, EC 2.7.8.26). Catalysed by adenosylcobinamide-GDP ribazoletransferase: cobS (PSTAA_1333).

## Pimeloyl-ACP biosynthesis, BioC-BioH pathway, malonyl-ACP => pimeloyl-ACP (module M00572, complete in this genome)
(1) Malonyl-[acyl-carrier protein] => Malonyl-[acp] methyl ester. S-Adenosyl-L-methionine + Malonyl-[acyl-carrier protein] <=> S-Adenosyl-L-homocysteine + Malonyl-[acp] methyl ester (R09543, EC 2.1.1.197). Catalysed by malonyl-CoA O-methyltransferase: bioC (PSTAA_3956).
(2) Malonyl-[acp] methyl ester => 3-Ketoglutaryl-[acp] methyl ester. Malonyl-[acp] methyl ester + Malonyl-[acyl-carrier protein] <=> 3-Ketoglutaryl-[acp] methyl ester + CO2 + Acyl-carrier protein (R10115, EC 2.3.1.179, 2.3.1.41). Catalysed by 3-oxoacyl-[acyl-carrier-protein] synthase I: fabB (PSTAA_1918); 3-oxoacyl-[acyl-carrier-protein] synthase II: fabF (PSTAA_2741).
(3) 3-Ketoglutaryl-[acp] methyl ester => 3-Hydroxyglutaryl-[acp] methyl ester. 3-Ketoglutaryl-[acp] methyl ester + NADPH + H+ <=> 3-Hydroxyglutaryl-[acp] methyl ester + NADP+ (R10116, EC 1.1.1.100). Catalysed by 3-oxoacyl-[acyl-carrier protein] reductase: PSTAA_2030, fabG-1 (PSTAA_2743), fabG-2 (PSTAA_3314).
(4) 3-Hydroxyglutaryl-[acp] methyl ester => Enoylglutaryl-[acp] methyl ester. 3-Hydroxyglutaryl-[acp] methyl ester <=> Enoylglutaryl-[acp] methyl ester + H2O (R10117, EC 4.2.1.59). Catalysed by 3-hydroxyacyl-[acyl-carrier-protein] dehydratase: fabZ (PSTAA_1571).
(5) Enoylglutaryl-[acp] methyl ester => Glutaryl-[acp] methyl ester. Enoylglutaryl-[acp] methyl ester + NADPH + H+ <=> Glutaryl-[acp] methyl ester + NADP+ (R10118, EC 1.3.1.10). Catalysed by enoyl-[acyl-carrier protein] reductase I: PSTAA_2289.
(6) Glutaryl-[acp] methyl ester => 3-Ketopimeloyl-[acp] methyl ester. Glutaryl-[acp] methyl ester + Malonyl-[acyl-carrier protein] <=> 3-Ketopimeloyl-[acp] methyl ester + CO2 + Acyl-carrier protein (R10119, EC 2.3.1.179, 2.3.1.41). Catalysed by 3-oxoacyl-[acyl-carrier-protein] synthase I: fabB; 3-oxoacyl-[acyl-carrier-protein] synthase II: fabF.
(7) 3-Ketopimeloyl-[acp] methyl ester => 3-Hydroxypimeloyl-[acp] methyl ester. 3-Ketopimeloyl-[acp] methyl ester + NADPH + H+ <=> 3-Hydroxypimeloyl-[acp] methyl ester + NADP+ (R10120, EC 1.1.1.100). Catalysed by 3-oxoacyl-[acyl-carrier protein] reductase: PSTAA_2030, fabG-1, fabG-2.
(8) 3-Hydroxypimeloyl-[acp] methyl ester => Enoylpimeloyl-[acp] methyl ester. 3-Hydroxypimeloyl-[acp] methyl ester <=> Enoylpimeloyl-[acp] methyl ester + H2O (R10121, EC 4.2.1.59). Catalysed by 3-hydroxyacyl-[acyl-carrier-protein] dehydratase: fabZ.
(9) Enoylpimeloyl-[acp] methyl ester => Pimeloyl-[acyl-carrier protein] methyl ester. Enoylpimeloyl-[acp] methyl ester + NADPH + H+ <=> Pimeloyl-[acyl-carrier protein] methyl ester + NADP+ (R10122, EC 1.3.1.10). Catalysed by enoyl-[acyl-carrier protein] reductase I: PSTAA_2289.
(10) Pimeloyl-[acyl-carrier protein] methyl ester => Pimeloyl-[acyl-carrier protein]. Pimeloyl-[acyl-carrier protein] methyl ester + H2O <=> Pimeloyl-[acyl-carrier protein] + Methanol (R09725, EC 3.1.1.85). Catalysed by pimeloyl-[acyl-carrier protein] methyl ester esterase: bioH (PSTAA_3957).

## Riboflavin biosynthesis, plants and bacteria, GTP => riboflavin/FMN/FAD (module M00125, complete in this genome)
(1) GTP => 2,5-Diamino-6-(5-phospho-D-ribosylamino)pyrimidin-4(3H)-one. GTP + 4 H2O <=> Formate + 2,5-Diamino-6-(5-phospho-D-ribosylamino)pyrimidin-4(3H)-one + 2 Orthophosphate (R00425, EC 3.5.4.25). Catalysed by GTP cyclohydrolase II: ribA (PSTAA_0783); 3,4-dihydroxy 2-butanone 4-phosphate synthase / GTP cyclohydrolase II: ribBA-1 (PSTAA_0777).
(2) 2,5-Diamino-6-(5-phospho-D-ribosylamino)pyrimidin-4(3H)-one => 5-Amino-6-(5'-phosphoribosylamino)uracil. 2,5-Diamino-6-(5-phospho-D-ribosylamino)pyrimidin-4(3H)-one + H2O <=> 5-Amino-6-(5'-phosphoribosylamino)uracil + Ammonia (R03459, EC 3.5.4.26). Catalysed by diaminohydroxyphosphoribosylaminopyrimidine deaminase / 5-amino-6-(5-phosphoribosylamino)uracil reductase: ribD (PSTAA_0775).
(3) 5-Amino-6-(5'-phosphoribosylamino)uracil => 5-Amino-6-(5'-phospho-D-ribitylamino)uracil. 5-Amino-6-(5'-phospho-D-ribitylamino)uracil + NADP+ <=> 5-Amino-6-(5'-phosphoribosylamino)uracil + NADPH + H+ (R03458, EC 1.1.1.193). Catalysed by diaminohydroxyphosphoribosylaminopyrimidine deaminase / 5-amino-6-(5-phosphoribosylamino)uracil reductase: ribD.
(4) 5-Amino-6-(5'-phospho-D-ribitylamino)uracil => 5-Amino-6-(1-D-ribitylamino)uracil. 5-Amino-6-(5'-phospho-D-ribitylamino)uracil + H2O <=> 5-Amino-6-(1-D-ribitylamino)uracil + Orthophosphate (R07280, EC 3.1.3.104). Catalysed by FMN hydrolase / 5-amino-6-(5-phospho-D-ribitylamino)uracil phosphatase: PSTAA_0561.
(5) New starting compound: D-Ribulose 5-phosphate => L-3,4-Dihydroxybutan-2-one 4-phosphate. D-Ribulose 5-phosphate <=> L-3,4-Dihydroxybutan-2-one 4-phosphate + Formate (R07281, EC 4.1.99.12). Catalysed by 3,4-dihydroxy 2-butanone 4-phosphate synthase / GTP cyclohydrolase II: ribBA-1.
(6) 5-Amino-6-(1-D-ribitylamino)uracil + L-3,4-Dihydroxybutan-2-one 4-phosphate => 6,7-Dimethyl-8-(D-ribityl)lumazine. 5-Amino-6-(1-D-ribitylamino)uracil + L-3,4-Dihydroxybutan-2-one 4-phosphate <=> 6,7-Dimethyl-8-(D-ribityl)lumazine + 2 H2O + Orthophosphate (R04457, EC 2.5.1.78). Catalysed by 6,7-dimethyl-8-ribityllumazine synthase: ribH (PSTAA_0778).
(7) 6,7-Dimethyl-8-(D-ribityl)lumazine => Riboflavin. 2 6,7-Dimethyl-8-(D-ribityl)lumazine <=> Riboflavin + 5-Amino-6-(1-D-ribitylamino)uracil (R00066, EC 2.5.1.9). Catalysed by riboflavin synthase: ribE-1 (PSTAA_0776).
(8) Riboflavin => FMN. ATP + Riboflavin <=> ADP + FMN (R00549, EC 2.7.1.26). Catalysed by riboflavin kinase / FMN adenylyltransferase: ribF (PSTAA_0928).
(9) FMN => FAD. ATP + FMN <=> Diphosphate + FAD (R00161, EC 2.7.7.2). Catalysed by riboflavin kinase / FMN adenylyltransferase: ribF.

## Ubiquinone biosynthesis, prokaryotes, chorismate (+ polyprenyl-PP) => ubiquinol (module M00117, complete in this genome)
(1) Chorismate <=> 4-Hydroxybenzoate. 4-Hydroxybenzoate + Pyruvate <=> Chorismate (R01302, EC 4.1.3.40). Catalysed by chorismate lyase: PSTAA_0482.
(2) 4-Hydroxybenzoate + all-trans-Polyprenyl diphosphate => 4-Hydroxy-3-polyprenylbenzoate. all-trans-Polyprenyl diphosphate + 4-Hydroxybenzoate <=> 4-Hydroxy-3-polyprenylbenzoate + Diphosphate (R05000, EC 2.5.1.39). Catalysed by 4-hydroxybenzoate polyprenyltransferase: ubiA (PSTAA_0481).
(3) 4-Hydroxy-3-polyprenylbenzoate => 2-Polyprenylphenol. 2-Polyprenylphenol + CO2 <=> 4-Hydroxy-3-polyprenylbenzoate (R04985, EC 4.1.1.98). Catalysed by 4-hydroxy-3-polyprenylbenzoate decarboxylase: PSTAA_0599; flavin prenyltransferase: PSTAA_3770.
(4) 2-Polyprenylphenol => 2-Polyprenyl-6-hydroxyphenol. 2-Polyprenylphenol + NADPH + H+ + Oxygen <=> 2-Polyprenyl-6-hydroxyphenol + NADP+ + H2O (R08768, EC 1.14.13.240). Catalysed by 2-polyprenylphenol 6-hydroxylase: ubiF (PSTAA_4217).
(5) 2-Polyprenyl-6-hydroxyphenol => 2-Polyprenyl-6-methoxyphenol. 2-Polyprenyl-6-hydroxyphenol + S-Adenosyl-L-methionine <=> 2-Polyprenyl-6-methoxyphenol + S-Adenosyl-L-homocysteine (R08769, EC 2.1.1.222). Catalysed by 2-polyprenyl-6-hydroxyphenyl methylase / 3-demethylubiquinone-9 3-methyltransferase: ubiG (PSTAA_2349).
(6) 2-Polyprenyl-6-methoxyphenol => 2-Methoxy-6-all-trans-polyprenyl-1,4-benzoquinol. 2-Polyprenyl-6-methoxyphenol + Oxygen <=> 2-Methoxy-6-all-trans-polyprenyl-1,4-benzoquinol + H2O (R12658, EC 1.14.13.-). Catalysed by 2-octaprenyl-6-methoxyphenol hydroxylase: ubiH (PSTAA_4219).
(7) 2-Methoxy-6-all-trans-polyprenyl-1,4-benzoquinol => 5-Methoxy-2-methyl-3-(all-trans-polyprenyl)benzene-1,4-diol. S-Adenosyl-L-methionine + 2-Methoxy-6-all-trans-polyprenyl-1,4-benzoquinol <=> S-Adenosyl-L-homocysteine + 5-Methoxy-2-methyl-3-(all-trans-polyprenyl)benzene-1,4-diol (R09737, EC 2.1.1.201). Catalysed by demethylmenaquinone methyltransferase / 2-methoxy-6-polyprenyl-1,4-benzoquinol methylase: ubiE (PSTAA_0393).
(8) 5-Methoxy-2-methyl-3-(all-trans-polyprenyl)benzene-1,4-diol => 3-Demethylubiquinol. 5-Methoxy-2-methyl-3-(all-trans-polyprenyl)benzene-1,4-diol + Reduced acceptor + Oxygen <=> 3-Demethylubiquinol + Acceptor + H2O (R12067, EC 1.14.99.60). Catalysed by 3-demethoxyubiquinol 3-hydroxylase: PSTAA_0689.
(9) 3-Demethylubiquinol => Ubiquinol. S-Adenosyl-L-methionine + 3-Demethylubiquinol <=> S-Adenosyl-L-homocysteine + Ubiquinol (R12657, EC 2.1.1.64). Catalysed by 2-polyprenyl-6-hydroxyphenyl methylase / 3-demethylubiquinone-9 3-methyltransferase: ubiG.

## Siroheme biosynthesis, glutamyl-tRNA => siroheme (module M00846, complete in this genome)
(1) L-Glutamyl-tRNA(Glu) => (S)-4-Amino-5-oxopentanoate. Reaction R04109 (hemA), as in step 2 of module M00121.
(2) (S)-4-Amino-5-oxopentanoate => 5-Aminolevulinate. Reaction R02272 (hemL), as in step 3 of module M00121.
(3) 5-Aminolevulinate => Porphobilinogen. Reaction R00036 (hemB), as in step 4 of module M00121.
(4) Porphobilinogen => Hydroxymethylbilane. Reaction R00084 (hemC), as in step 5 of module M00121.
(5) Hydroxymethylbilane => Uroporphyrinogen III. Reaction R03165 (hemD), as in step 6 of module M00121.
(6) Uroporphyrinogen III => Precorrin 2. 2 S-Adenosyl-L-methionine + Uroporphyrinogen III <=> 2 S-Adenosyl-L-homocysteine + Precorrin 2 (R03194, EC 2.1.1.107). Catalysed by uroporphyrin-III C-methyltransferase / precorrin-2 dehydrogenase / sirohydrochlorin ferrochelatase: cysG (PSTAA_2316); uroporphyrin-III C-methyltransferase: cobA (PSTAA_2520), nirE (PSTAA_3634); uroporphyrin-III C-methyltransferase: PSTAA_0580.
(7) Precorrin 2 => Sirohydrochlorin. Precorrin 2 + NAD+ <=> Sirohydrochlorin + NADH + H+ (R03947, EC 1.3.1.76). Catalysed by uroporphyrin-III C-methyltransferase / precorrin-2 dehydrogenase / sirohydrochlorin ferrochelatase: cysG.
(8) Sirohydrochlorin => Siroheme. Siroheme + 2 H+ <=> Fe2+ + Sirohydrochlorin (R02864, EC 4.99.1.4). Catalysed by uroporphyrin-III C-methyltransferase / precorrin-2 dehydrogenase / sirohydrochlorin ferrochelatase: cysG.

## Ubiquinone biosynthesis, O2-independent, prokaryotes, chorismate (+ polyprenyl-PP) => ubiquinol (module M00989, complete in this genome)
(1) Chorismate <=> 4-Hydroxybenzoate. Reaction R01302 (PSTAA_0482), as in step 1 of module M00117.
(2) 4-Hydroxybenzoate + all-trans-Polyprenyl diphosphate => 4-Hydroxy-3-polyprenylbenzoate. Reaction R05000 (ubiA), as in step 2 of module M00117.
(3) 4-Hydroxy-3-polyprenylbenzoate => 2-Polyprenylphenol. Reaction R04985 (PSTAA_0599, PSTAA_3770), as in step 3 of module M00117.
(4) 2-Polyprenylphenol => 2-Polyprenyl-6-hydroxyphenol. 2-Polyprenylphenol + Prephenate + Acceptor <=> 2-Polyprenyl-6-hydroxyphenol + Phenylpyruvate + CO2 + Reduced acceptor (R13439, EC 1.97.1.15). Catalysed by 2-(all-trans-polyprenyl)phenol 6-hydroxylase (prephenate) UbiU: PSTAA_3610; 2-(all-trans-polyprenyl)phenol 6-hydroxylase (prephenate) UbiV: PSTAA_3609.
(5) 2-Polyprenyl-6-hydroxyphenol => 2-Polyprenyl-6-methoxyphenol. Reaction R08769 (ubiG), as in step 5 of module M00117.
(6) 2-Polyprenyl-6-methoxyphenol => 2-Methoxy-6-all-trans-polyprenyl-1,4-benzoquinol. 2-Polyprenyl-6-methoxyphenol + Prephenate + Acceptor <=> 2-Methoxy-6-all-trans-polyprenyl-1,4-benzoquinol + Phenylpyruvate + CO2 + Reduced acceptor (R13440, EC 1.97.1.15). Catalysed by 2-(all-trans-polyprenyl)phenol 6-hydroxylase (prephenate) UbiU: PSTAA_3610; 2-(all-trans-polyprenyl)phenol 6-hydroxylase (prephenate) UbiV: PSTAA_3609.
(7) 2-Methoxy-6-all-trans-polyprenyl-1,4-benzoquinol => 5-Methoxy-2-methyl-3-(all-trans-polyprenyl)benzene-1,4-diol. Reaction R09737 (ubiE), as in step 7 of module M00117.
(8) 5-Methoxy-2-methyl-3-(all-trans-polyprenyl)benzene-1,4-diol => 3-Demethylubiquinol. 5-Methoxy-2-methyl-3-(all-trans-polyprenyl)benzene-1,4-diol + Prephenate + Acceptor <=> 3-Demethylubiquinol + Phenylpyruvate + CO2 + Reduced acceptor (R13441, EC 1.97.1.15). Catalysed by 2-(all-trans-polyprenyl)phenol 6-hydroxylase (prephenate) UbiU: PSTAA_3610; 2-(all-trans-polyprenyl)phenol 6-hydroxylase (prephenate) UbiV: PSTAA_3609.
(9) 3-Demethylubiquinol => Ubiquinol. Reaction R12657 (ubiG), as in step 9 of module M00117.

## Tetrahydrofolate biosynthesis, GTP => THF (module M00126, complete in this genome)
(1) GTP => Formamidopyrimidine nucleoside triphosphate. GTP + H2O <=> Formamidopyrimidine nucleoside triphosphate (R00428, EC 3.5.4.16). Catalysed by GTP cyclohydrolase IA: folE-1 (PSTAA_2003), folE (PSTAA_2359).
(2) Formamidopyrimidine nucleoside triphosphate => 2,5-Diaminopyrimidine nucleoside triphosphate. Formamidopyrimidine nucleoside triphosphate + H2O <=> 2,5-Diaminopyrimidine nucleoside triphosphate + Formate (R05046, EC 3.5.4.16). Catalysed by GTP cyclohydrolase IA: folE-1, folE.
(3) 2,5-Diaminopyrimidine nucleoside triphosphate <=> 2,5-Diamino-6-(5'-triphosphoryl-3',4'-trihydroxy-2'-oxopentyl)-amino-4-oxopyrimidine (R05048, EC 3.5.4.16). Catalysed by GTP cyclohydrolase IA: folE-1, folE.
(4) 2,5-Diamino-6-(5'-triphosphoryl-3',4'-trihydroxy-2'-oxopentyl)-amino-4-oxopyrimidine => 7,8-Dihydroneopterin 3'-triphosphate. 7,8-Dihydroneopterin 3'-triphosphate + H2O <=> 2,5-Diamino-6-(5'-triphosphoryl-3',4'-trihydroxy-2'-oxopentyl)-amino-4-oxopyrimidine (R04639, EC 3.5.4.16). Catalysed by GTP cyclohydrolase IA: folE-1, folE.
(5) 7,8-Dihydroneopterin 3'-triphosphate => Dihydroneopterin phosphate. Reaction R04638. No gene is listed for this step.
(6) Dihydroneopterin phosphate => 7,8-Dihydroneopterin. Reaction R04621. No gene is listed for this step.
Alternative to steps 5-6: 7,8-Dihydroneopterin 3'-triphosphate => 7,8-Dihydroneopterin. 7,8-Dihydroneopterin 3'-triphosphate + 3 H2O <=> 7,8-Dihydroneopterin + 3 Orthophosphate (R04620, EC 3.1.3.1). Catalysed by alkaline phosphatase D: PSTAA_3776.
(7) 7,8-Dihydroneopterin => 6-(Hydroxymethyl)-7,8-dihydropterin. 7,8-Dihydroneopterin <=> Glycolaldehyde + 6-(Hydroxymethyl)-7,8-dihydropterin (R03504, EC 4.1.2.25). Catalysed by 7,8-dihydroneopterin aldolase/epimerase/oxygenase: folB-1 (PSTAA_0655).
(8) 6-(Hydroxymethyl)-7,8-dihydropterin => 6-Hydroxymethyl-7,8-dihydropterin diphosphate. ATP + 6-(Hydroxymethyl)-7,8-dihydropterin <=> AMP + 6-Hydroxymethyl-7,8-dihydropterin diphosphate (R03503, EC 2.7.6.3). Catalysed by 2-amino-4-hydroxy-6-hydroxymethyldihydropteridine diphosphokinase: folK-1 (PSTAA_0656), folK (PSTAA_3458).
(9) From the product of step 7: 6-(Hydroxymethyl)-7,8-dihydropterin => Dihydropteroate. 6-(Hydroxymethyl)-7,8-dihydropterin + 4-Aminobenzoate <=> Dihydropteroate + H2O (R03066, EC 2.5.1.15). Catalysed by dihydropteroate synthase: folP (PSTAA_3481).
(10) From the product of step 8: 6-Hydroxymethyl-7,8-dihydropterin diphosphate => Dihydropteroate. 6-Hydroxymethyl-7,8-dihydropterin diphosphate + 4-Aminobenzoate <=> Diphosphate + Dihydropteroate (R03067, EC 2.5.1.15). Catalysed by dihydropteroate synthase: folP.
(11) Dihydropteroate => Dihydrofolate. ATP + Dihydropteroate + L-Glutamate <=> ADP + Orthophosphate + Dihydrofolate (R02237, EC 6.3.2.12, 6.3.2.17). Catalysed by dihydrofolate synthase / folylpolyglutamate synthase: folC (PSTAA_1799).
(12) Dihydrofolate <=> Tetrahydrofolate. Tetrahydrofolate + NAD+ <=> Dihydrofolate + NADH + H+ (R00936, EC 1.5.1.3). Catalysed by dihydrofolate reductase: folA (PSTAA_4168). Alternatively: Tetrahydrofolate + NADP+ <=> Dihydrofolate + NADPH + H+ (R00939, EC 1.5.1.3). Catalysed by dihydrofolate reductase: folA.

## Pyridoxal phosphate biosynthesis, erythrose-4P => pyridoxal-P (module M00124, complete in this genome)
(1) D-Erythrose 4-phosphate <=> 4-Phospho-D-erythronate. D-Erythrose 4-phosphate + NAD+ + H2O <=> 4-Phospho-D-erythronate + NADH + H+ (R01825, EC 1.2.1.72). Catalysed by D-erythrose 4-phosphate dehydrogenase: epd (PSTAA_4070).
(2) 4-Phospho-D-erythronate <=> 2-Oxo-3-hydroxy-4-phosphobutanoate. 4-Phospho-D-erythronate + NAD+ <=> 2-Oxo-3-hydroxy-4-phosphobutanoate + NADH + H+ (R04210, EC 1.1.1.290). Catalysed by erythronate-4-phosphate dehydrogenase: pdxB (PSTAA_1846).
(3) 2-Oxo-3-hydroxy-4-phosphobutanoate <=> O-Phospho-4-hydroxy-L-threonine. O-Phospho-4-hydroxy-L-threonine + 2-Oxoglutarate <=> 2-Oxo-3-hydroxy-4-phosphobutanoate + L-Glutamate (R05085, EC 2.6.1.52). Catalysed by phosphoserine aminotransferase: PSTAA_2099, serC (PSTAA_2368).
(4) O-Phospho-4-hydroxy-L-threonine => 2-Amino-3-oxo-4-phosphonooxybutyrate. O-Phospho-4-hydroxy-L-threonine + NAD+ <=> 2-Amino-3-oxo-4-phosphonooxybutyrate + NADH + H+ (R05681, EC 1.1.1.262). Catalysed by 4-hydroxythreonine-4-phosphate dehydrogenase: pdxA (PSTAA_0665).
(5) 2-Amino-3-oxo-4-phosphonooxybutyrate => 3-Amino-2-oxopropyl phosphate. 2-Amino-3-oxo-4-phosphonooxybutyrate <=> 3-Amino-2-oxopropyl phosphate + CO2 (R07406, EC 1.1.1.262). Catalysed by 4-hydroxythreonine-4-phosphate dehydrogenase: pdxA.
(6) 3-Amino-2-oxopropyl phosphate => Pyridoxine phosphate. 3-Amino-2-oxopropyl phosphate + 1-Deoxy-D-xylulose 5-phosphate <=> Pyridoxine phosphate + Orthophosphate + 2 H2O (R05838, EC 2.6.99.2). Catalysed by pyridoxine 5-phosphate synthase: pdxJ (PSTAA_1197).
(7) Pyridoxine phosphate => Pyridoxal phosphate. Pyridoxine phosphate + Oxygen <=> Hydrogen peroxide + Pyridoxal phosphate (R00278, EC 1.4.3.5). Catalysed by pyridoxamine 5'-phosphate oxidase: pdxH (PSTAA_1549).

## Pyrimidine ribonucleotide biosynthesis, UMP => UDP/UTP,CDP/CTP (module M00052, complete in this genome)
(1) UMP <=> UDP. ATP + UMP <=> ADP + UDP (R00158, EC 2.7.4.22). Catalysed by uridylate kinase: pyrH (PSTAA_1562).
(2) UDP <=> UTP. ATP + UDP <=> ADP + UTP (R00156, EC 2.7.4.6). Catalysed by nucleoside-diphosphate kinase: ndk (PSTAA_3197).
